One subsystem of Phenylobacterium-zucineum (paromita98/RECONSTRUCTION-OF-GENOME-SCALE-METABOLIC-MODEL), a genome-scale metabolic model of Phenylobacterium zucineum: 57 reactions and 17 genes.

1. Dodecanoyl-[acyl-carrier protein]:malonyl-CoA C-acyltransferase(decarboxylating, oxoacyl- and enoyl-reducing), EC 2.3.1.86
   H+ + NADH + (2E)-Dodecenoyl-[acp] => NAD + Dodecanoyl-ACP  (cytosol)
   Genes: NC_011144_1_1326487_1327887 or NC_011144_1_1526138_1527742 or NC_011144_1_2136896_2138434 or NC_011144_1_2306868_2308439 or NC_011144_1_23624_22857 or NC_011144_1_2389174_2390700 or NC_011144_1_2878991_2877495 or NC_011144_1_2881995_2880433 or NC_011144_1_3138353_3136779 or NC_011144_1_3489479_3490900 or NC_011144_1_3738703_3737072 or NC_011144_1_726438_727973
   KEGG R04724; MetaNetX MNXR109080

2. dodecanoyl-[acyl-carrier-protein]:malonyl-[acyl-carrier-protein] C-acyltransferase (decarboxylating), EC 2.3.1.179, 2.3.1.41
   H+ + Dodecanoyl-ACP + Malonyl-acyl-carrierprotein- => CO2 + 3-oxotetradecanoyl-acp + ACP  (cytosol)
   Genes: NC_011144_1_1326487_1327887 or NC_011144_1_1526138_1527742 or NC_011144_1_1760695_1761966 or NC_011144_1_1866326_1865367 or NC_011144_1_2136896_2138434 or NC_011144_1_2306868_2308439 or NC_011144_1_2389174_2390700 or NC_011144_1_25168_23960 or NC_011144_1_2878991_2877495 or NC_011144_1_2881995_2880433 or NC_011144_1_3138353_3136779 or NC_011144_1_3489479_3490900 or NC_011144_1_3738703_3737072 or NC_011144_1_726438_727973
   KEGG R04726; MetaNetX MNXR109082

3. (3R)-3-Hydroxytetradecanoyl-[acyl-carrier-protein]:NADP+ oxidoreductase, EC 2.3.1.86
   NADP + HMA <=> H+ + NADPH + 3-oxotetradecanoyl-acp  (cytosol)
   Genes: NC_011144_1_1326487_1327887 or NC_011144_1_1526138_1527742 or NC_011144_1_1759508_1760245 or NC_011144_1_2136896_2138434 or NC_011144_1_2306868_2308439 or NC_011144_1_2389174_2390700 or NC_011144_1_2878991_2877495 or NC_011144_1_2881995_2880433 or NC_011144_1_3138353_3136779 or NC_011144_1_3489479_3490900 or NC_011144_1_3738703_3737072 or NC_011144_1_726438_727973
   KEGG R04566; MetaNetX MNXR94944

4. (3R)-3-Hydroxybutanoyl-[acyl-carrier-protein] hydro-lyase, EC 4.2.1.59, 4.2.1.58, 4.2.1.60, 4.2.1.61
   (R)-3-Hydroxybutanoyl-[acyl-carrier protein] => H2O + But-2-enoyl-[acyl-carrier protein]  (cytosol)
   Genes: NC_011144_1_25713_25213
   KEGG R04428; MetaNetX MNXR94886

5. Butyryl-[acyl-carrier protein]:malonyl-CoA C-acyltransferase(decarboxylating, oxoacyl- and enoyl-reducing), EC 2.3.1.86
   H+ + NADH + But-2-enoyl-[acyl-carrier protein] => NAD + Butyryl-ACP  (cytosol)
   Genes: NC_011144_1_1326487_1327887 or NC_011144_1_1526138_1527742 or NC_011144_1_2136896_2138434 or NC_011144_1_2306868_2308439 or NC_011144_1_23624_22857 or NC_011144_1_2389174_2390700 or NC_011144_1_2878991_2877495 or NC_011144_1_2881995_2880433 or NC_011144_1_3138353_3136779 or NC_011144_1_3489479_3490900 or NC_011144_1_3738703_3737072 or NC_011144_1_726438_727973
   KEGG R04429; MetaNetX MNXR108883

6. butyryl-[acyl-carrier protein]:malonyl-[acyl-carrier-protein] C-acyltransferase (decarboxylating), EC 2.3.1.179, 2.3.1.41
   H+ + Butyryl-ACP + Malonyl-acyl-carrierprotein- => CO2 + 3-Oxohexanoyl-[acp] + ACP  (cytosol)
   Genes: NC_011144_1_1326487_1327887 or NC_011144_1_1526138_1527742 or NC_011144_1_1760695_1761966 or NC_011144_1_1866326_1865367 or NC_011144_1_2136896_2138434 or NC_011144_1_2306868_2308439 or NC_011144_1_2389174_2390700 or NC_011144_1_25168_23960 or NC_011144_1_2878991_2877495 or NC_011144_1_2881995_2880433 or NC_011144_1_3138353_3136779 or NC_011144_1_3489479_3490900 or NC_011144_1_3738703_3737072 or NC_011144_1_726438_727973
   KEGG R04952; MetaNetX MNXR109245

7. (3R)-3-Hydroxyhexanoyl-[acyl-carrier-protein]:NADP+ oxidoreductase, EC 2.3.1.86
   NADP + D-3-Hydroxyhexanoyl-[acp] <=> H+ + NADPH + 3-Oxohexanoyl-[acp]  (cytosol)
   Genes: NC_011144_1_1326487_1327887 or NC_011144_1_1526138_1527742 or NC_011144_1_1759508_1760245 or NC_011144_1_2136896_2138434 or NC_011144_1_2306868_2308439 or NC_011144_1_2389174_2390700 or NC_011144_1_2878991_2877495 or NC_011144_1_2881995_2880433 or NC_011144_1_3138353_3136779 or NC_011144_1_3489479_3490900 or NC_011144_1_3738703_3737072 or NC_011144_1_726438_727973
   KEGG R04953; MetaNetX MNXR94952

8. 3-hydroxyacyl-[acyl-carrier-protein] dehydratase (n-C4:0), EC 4.2.1.59, 4.2.1.58, 4.2.1.60, 4.2.1.61
   (R)-3-Hydroxyacyl-[acyl-carrier protein] <=> H2O + But-2-enoyl-[acyl-carrier protein]  (cytosol)
   Genes: NC_011144_1_25713_25213

9. (3R)-3-Hydroxybutanoyl-[acyl-carrier-protein] hydro-lyase, EC 2.3.1.86
   D-3-Hydroxyhexanoyl-[acp] <=> H2O + (2E)-Hexenoyl-[acp]  (cytosol)
   Genes: NC_011144_1_1326487_1327887 or NC_011144_1_1526138_1527742 or NC_011144_1_2136896_2138434 or NC_011144_1_2306868_2308439 or NC_011144_1_2389174_2390700 or NC_011144_1_25713_25213 or NC_011144_1_2878991_2877495 or NC_011144_1_2881995_2880433 or NC_011144_1_3138353_3136779 or NC_011144_1_3489479_3490900 or NC_011144_1_3738703_3737072 or NC_011144_1_726438_727973
   KEGG R04954; MetaNetX MNXR94887

10. Hexanoyl-[acyl-carrier protein]:malonyl-CoA C-acyltransferase(decarboxylating, oxoacyl- and enoyl-reducing), EC 2.3.1.86
   H+ + NADH + (2E)-Hexenoyl-[acp] => NAD + Hexanoyl-ACP  (cytosol)
   Genes: NC_011144_1_1326487_1327887 or NC_011144_1_1526138_1527742 or NC_011144_1_2136896_2138434 or NC_011144_1_2306868_2308439 or NC_011144_1_23624_22857 or NC_011144_1_2389174_2390700 or NC_011144_1_2878991_2877495 or NC_011144_1_2881995_2880433 or NC_011144_1_3138353_3136779 or NC_011144_1_3489479_3490900 or NC_011144_1_3738703_3737072 or NC_011144_1_726438_727973
   KEGG R04955; MetaNetX MNXR109246

11. hexanoyl-[acyl-carrier protein]:malonyl-[acyl-carrier-protein] C-acyltransferase (decarboxylating), EC 2.3.1.179, 2.3.1.41
   H+ + Hexanoyl-ACP + Malonyl-acyl-carrierprotein- => CO2 + 3-oxooctanoyl-acp + ACP  (cytosol)
   Genes: NC_011144_1_1326487_1327887 or NC_011144_1_1526138_1527742 or NC_011144_1_1760695_1761966 or NC_011144_1_1866326_1865367 or NC_011144_1_2136896_2138434 or NC_011144_1_2306868_2308439 or NC_011144_1_2389174_2390700 or NC_011144_1_25168_23960 or NC_011144_1_2878991_2877495 or NC_011144_1_2881995_2880433 or NC_011144_1_3138353_3136779 or NC_011144_1_3489479_3490900 or NC_011144_1_3738703_3737072 or NC_011144_1_726438_727973
   KEGG R04957; MetaNetX MNXR109248

12. (3R)-3-Hydroxyoctanoyl-[acyl-carrier-protein]:NADP+ oxidoreductase, EC 2.3.1.86
   NADP + (R)-3-Hydroxyoctanoyl-[acyl-carrier protein] <=> H+ + NADPH + 3-oxooctanoyl-acp  (cytosol)
   Genes: NC_011144_1_1326487_1327887 or NC_011144_1_1526138_1527742 or NC_011144_1_1759508_1760245 or NC_011144_1_2136896_2138434 or NC_011144_1_2306868_2308439 or NC_011144_1_2389174_2390700 or NC_011144_1_2878991_2877495 or NC_011144_1_2881995_2880433 or NC_011144_1_3138353_3136779 or NC_011144_1_3489479_3490900 or NC_011144_1_3738703_3737072 or NC_011144_1_726438_727973
   KEGG R04536; MetaNetX MNXR94953

13. (3R)-3-Hydroxypalmitoyl-[acyl-carrier-protein] hydro-lyase, EC 2.3.1.86
   R-3-hydroxypalmitoyl-acyl-carrierprotein- <=> H2O + (2E)-Hexadecenoyl-[acp]  (cytosol)
   Genes: NC_011144_1_1326487_1327887 or NC_011144_1_1526138_1527742 or NC_011144_1_2136896_2138434 or NC_011144_1_2306868_2308439 or NC_011144_1_2389174_2390700 or NC_011144_1_25713_25213 or NC_011144_1_2878991_2877495 or NC_011144_1_2881995_2880433 or NC_011144_1_3138353_3136779 or NC_011144_1_3489479_3490900 or NC_011144_1_3738703_3737072 or NC_011144_1_726438_727973
   KEGG R04544; MetaNetX MNXR94881

14. Hexadecanoyl-[acyl-carrier protein]:malonyl-CoA C-acyltransferase(decarboxylating, oxoacyl- and enoyl-reducing), EC 2.3.1.86
   H+ + NADH + (2E)-Hexadecenoyl-[acp] => NAD + hexadecanoyl-acp  (cytosol)
   Genes: NC_011144_1_1326487_1327887 or NC_011144_1_1526138_1527742 or NC_011144_1_2136896_2138434 or NC_011144_1_2306868_2308439 or NC_011144_1_23624_22857 or NC_011144_1_2389174_2390700 or NC_011144_1_2878991_2877495 or NC_011144_1_2881995_2880433 or NC_011144_1_3138353_3136779 or NC_011144_1_3489479_3490900 or NC_011144_1_3738703_3737072 or NC_011144_1_726438_727973
   KEGG R04969; MetaNetX MNXR109258

15. trans hexadecenoyl-[acp] reductase, EC 1.3.1.9
   H+ + NADH + (2E)-Hexadecenoyl-[acp] => NAD + Palmitoyl-ACP  (cytosol)
   Genes: NC_011144_1_23624_22857

16. 3-oxoacyl-[acyl-carrier-protein] synthase (n-C18:0), EC 2.3.1.179, 2.3.1.41
   H+ + Malonyl-acyl-carrierprotein- + Palmitoyl-ACP => CO2 + ACP + 3-Oxooctadecanoyl-[acyl-carrier protein]  (cytosol)
   Genes: NC_011144_1_1760695_1761966 or NC_011144_1_25168_23960

17. 3-oxoacyl-[acyl-carrier-protein] reductase (n-C18:0), EC 1.1.1.100
   H+ + NADPH + 3-Oxooctadecanoyl-[acyl-carrier protein] <=> NADP + R-3-Hydroxyoctadecanoyl-acyl-carrierprotein-  (cytosol)
   Genes: NC_011144_1_1759508_1760245

18. 3-hydroxyacyl-[acyl-carrier-protein] dehydratase (n-C18:0), EC 4.2.1.59, 4.2.1.58, 4.2.1.60, 4.2.1.61
   R-3-Hydroxyoctadecanoyl-acyl-carrierprotein- => H2O + trans-octadec-2-enoyl-[acyl-carrier protein]  (cytosol)
   Genes: NC_011144_1_25713_25213
   KEGG R07764; MetaNetX MNXR94883

19. (3R)-3-Hydroxybutanoyl-[acyl-carrier-protein] hydro-lyase, EC 2.3.1.86
   (R)-3-Hydroxyoctanoyl-[acyl-carrier protein] => H2O + (2E)-Octenoyl-[acp]  (cytosol)
   Genes: NC_011144_1_1326487_1327887 or NC_011144_1_1526138_1527742 or NC_011144_1_2136896_2138434 or NC_011144_1_2306868_2308439 or NC_011144_1_2389174_2390700 or NC_011144_1_25713_25213 or NC_011144_1_2878991_2877495 or NC_011144_1_2881995_2880433 or NC_011144_1_3138353_3136779 or NC_011144_1_3489479_3490900 or NC_011144_1_3738703_3737072 or NC_011144_1_726438_727973
   KEGG R04537; MetaNetX MNXR94888

20. Octanoyl-[acyl-carrier protein]:malonyl-CoA C-acyltransferase(decarboxylating, oxoacyl- and enoyl-reducing), EC 2.3.1.86
   H+ + NADH + (2E)-Octenoyl-[acp] => NAD + Octanoyl-ACP  (cytosol)
   Genes: NC_011144_1_1326487_1327887 or NC_011144_1_1526138_1527742 or NC_011144_1_2136896_2138434 or NC_011144_1_2306868_2308439 or NC_011144_1_23624_22857 or NC_011144_1_2389174_2390700 or NC_011144_1_2878991_2877495 or NC_011144_1_2881995_2880433 or NC_011144_1_3138353_3136779 or NC_011144_1_3489479_3490900 or NC_011144_1_3738703_3737072 or NC_011144_1_726438_727973
   KEGG R04958; MetaNetX MNXR109249

21. Octanoyl-[acyl-carrier protein]:malonyl-[acyl-carrier-protein] C-acyltransferase (decarboxylating), EC 2.3.1.179, 2.3.1.41
   H+ + Octanoyl-ACP + Malonyl-acyl-carrierprotein- => CO2 + 3-oxodecanoyl-acp + ACP  (cytosol)
   Genes: NC_011144_1_1326487_1327887 or NC_011144_1_1526138_1527742 or NC_011144_1_1760695_1761966 or NC_011144_1_1866326_1865367 or NC_011144_1_2136896_2138434 or NC_011144_1_2306868_2308439 or NC_011144_1_2389174_2390700 or NC_011144_1_25168_23960 or NC_011144_1_2878991_2877495 or NC_011144_1_2881995_2880433 or NC_011144_1_3138353_3136779 or NC_011144_1_3489479_3490900 or NC_011144_1_3738703_3737072 or NC_011144_1_726438_727973
   KEGG R04960; MetaNetX MNXR109251

22. (3R)-3-Hydroxydecanoyl-[acyl-carrier-protein]:NADP+ oxidoreductase, EC 2.3.1.86
   H+ + NADPH + 3-oxodecanoyl-acp => NADP + (R)-3-Hydroxydecanoyl-[acyl-carrier protein]  (cytosol)
   Genes: NC_011144_1_1326487_1327887 or NC_011144_1_1526138_1527742 or NC_011144_1_1759508_1760245 or NC_011144_1_2136896_2138434 or NC_011144_1_2306868_2308439 or NC_011144_1_2389174_2390700 or NC_011144_1_2878991_2877495 or NC_011144_1_2881995_2880433 or NC_011144_1_3138353_3136779 or NC_011144_1_3489479_3490900 or NC_011144_1_3738703_3737072 or NC_011144_1_726438_727973
   KEGG R04534; MetaNetX MNXR94941

23. (3R)-3-Hydroxybutanoyl-[acyl-carrier-protein] hydro-lyase, EC 2.3.1.86
   (R)-3-Hydroxydecanoyl-[acyl-carrier protein] <=> H2O + (2E)-Decenoyl-[acp]  (cytosol)
   Genes: NC_011144_1_1326487_1327887 or NC_011144_1_1526138_1527742 or NC_011144_1_2136896_2138434 or NC_011144_1_2306868_2308439 or NC_011144_1_2389174_2390700 or NC_011144_1_25713_25213 or NC_011144_1_2878991_2877495 or NC_011144_1_2881995_2880433 or NC_011144_1_3138353_3136779 or NC_011144_1_3489479_3490900 or NC_011144_1_3738703_3737072 or NC_011144_1_726438_727973
   KEGG R04535; MetaNetX MNXR94876

24. Decanoyl-[acyl-carrier protein]:malonyl-CoA C-acyltransferase(decarboxylating, oxoacyl- and enoyl-reducing), EC 2.3.1.86
   H+ + NADH + (2E)-Decenoyl-[acp] => NAD + Decanoyl-ACP  (cytosol)
   Genes: NC_011144_1_1326487_1327887 or NC_011144_1_1526138_1527742 or NC_011144_1_2136896_2138434 or NC_011144_1_2306868_2308439 or NC_011144_1_23624_22857 or NC_011144_1_2389174_2390700 or NC_011144_1_2878991_2877495 or NC_011144_1_2881995_2880433 or NC_011144_1_3138353_3136779 or NC_011144_1_3489479_3490900 or NC_011144_1_3738703_3737072 or NC_011144_1_726438_727973
   KEGG R04961; MetaNetX MNXR109252

25. Decanoyl-[acyl-carrier protein]:malonyl-[acyl-carrier-protein] C-acyltransferase (decarboxylating), EC 2.3.1.179, 2.3.1.41
   H+ + Decanoyl-ACP + Malonyl-acyl-carrierprotein- => CO2 + 3-oxododecanoyl-acp + ACP  (cytosol)
   Genes: NC_011144_1_1326487_1327887 or NC_011144_1_1526138_1527742 or NC_011144_1_1760695_1761966 or NC_011144_1_1866326_1865367 or NC_011144_1_2136896_2138434 or NC_011144_1_2306868_2308439 or NC_011144_1_2389174_2390700 or NC_011144_1_25168_23960 or NC_011144_1_2878991_2877495 or NC_011144_1_2881995_2880433 or NC_011144_1_3138353_3136779 or NC_011144_1_3489479_3490900 or NC_011144_1_3738703_3737072 or NC_011144_1_726438_727973
   KEGG R04963; MetaNetX MNXR109254

26. (3R)-3-Hydroxydodecanoyl-[acyl-carrier-protein]:NADP+ oxidoreductase, EC 2.3.1.86
   NADP + D-3-Hydroxydodecanoyl-[acp] <=> H+ + NADPH + 3-oxododecanoyl-acp  (cytosol)
   Genes: NC_011144_1_1326487_1327887 or NC_011144_1_1526138_1527742 or NC_011144_1_1759508_1760245 or NC_011144_1_2136896_2138434 or NC_011144_1_2306868_2308439 or NC_011144_1_2389174_2390700 or NC_011144_1_2878991_2877495 or NC_011144_1_2881995_2880433 or NC_011144_1_3138353_3136779 or NC_011144_1_3489479_3490900 or NC_011144_1_3738703_3737072 or NC_011144_1_726438_727973
   KEGG R04964; MetaNetX MNXR94942

27. (3R)-3-Hydroxypalmitoyl-[acyl-carrier-protein] hydro-lyase, EC 2.3.1.86
   HMA <=> H2O + (2E)-Tetradecenoyl-[acp]  (cytosol)
   Genes: NC_011144_1_1326487_1327887 or NC_011144_1_1526138_1527742 or NC_011144_1_2136896_2138434 or NC_011144_1_2306868_2308439 or NC_011144_1_2389174_2390700 or NC_011144_1_25713_25213 or NC_011144_1_2878991_2877495 or NC_011144_1_2881995_2880433 or NC_011144_1_3138353_3136779 or NC_011144_1_3489479_3490900 or NC_011144_1_3738703_3737072 or NC_011144_1_726438_727973
   KEGG R04568; MetaNetX MNXR94879

28. Tetradecanoyl-[acyl-carrier protein]:malonyl-CoA C-acyltransferase(decarboxylating, oxoacyl- and enoyl-reducing), EC 2.3.1.86
   H+ + NADH + (2E)-Tetradecenoyl-[acp] => NAD + Myristoyl-ACP  (cytosol)
   Genes: NC_011144_1_1326487_1327887 or NC_011144_1_1526138_1527742 or NC_011144_1_2136896_2138434 or NC_011144_1_2306868_2308439 or NC_011144_1_23624_22857 or NC_011144_1_2389174_2390700 or NC_011144_1_2878991_2877495 or NC_011144_1_2881995_2880433 or NC_011144_1_3138353_3136779 or NC_011144_1_3489479_3490900 or NC_011144_1_3738703_3737072 or NC_011144_1_726438_727973
   KEGG R04966; MetaNetX MNXR109255

29. Tetradecanoyl-[acyl-carrier protein]:malonyl-[acyl-carrier-protein] C-acyltransferase (decarboxylating), EC 2.3.1.179, 2.3.1.41
   H+ + Myristoyl-ACP + Malonyl-acyl-carrierprotein- => CO2 + 3-oxohexadecanoyl-acp + ACP  (cytosol)
   Genes: NC_011144_1_1326487_1327887 or NC_011144_1_1526138_1527742 or NC_011144_1_1760695_1761966 or NC_011144_1_1866326_1865367 or NC_011144_1_2136896_2138434 or NC_011144_1_2306868_2308439 or NC_011144_1_2389174_2390700 or NC_011144_1_25168_23960 or NC_011144_1_2878991_2877495 or NC_011144_1_2881995_2880433 or NC_011144_1_3138353_3136779 or NC_011144_1_3489479_3490900 or NC_011144_1_3738703_3737072 or NC_011144_1_726438_727973
   KEGG R04968; MetaNetX MNXR109257

30. (3R)-3-Hydroxypalmitoyl-[acyl-carrier-protein]:NADP+ oxidoreductase, EC 2.3.1.86
   NADP + R-3-hydroxypalmitoyl-acyl-carrierprotein- <=> H+ + NADPH + 3-oxohexadecanoyl-acp  (cytosol)
   Genes: NC_011144_1_1326487_1327887 or NC_011144_1_1526138_1527742 or NC_011144_1_1759508_1760245 or NC_011144_1_2136896_2138434 or NC_011144_1_2306868_2308439 or NC_011144_1_2389174_2390700 or NC_011144_1_2878991_2877495 or NC_011144_1_2881995_2880433 or NC_011144_1_3138353_3136779 or NC_011144_1_3489479_3490900 or NC_011144_1_3738703_3737072 or NC_011144_1_726438_727973
   KEGG R04543; MetaNetX MNXR94946

31. (3R)-3-Hydroxybutanoyl-[acyl-carrier protein]:NADP+ oxidoreductase, EC 2.3.1.86
   NADP + (R)-3-Hydroxybutanoyl-[acyl-carrier protein] <=> H+ + NADPH + Acetoacetyl-ACP  (cytosol)
   Genes: NC_011144_1_1326487_1327887 or NC_011144_1_1526138_1527742 or NC_011144_1_1759508_1760245 or NC_011144_1_2136896_2138434 or NC_011144_1_2306868_2308439 or NC_011144_1_2389174_2390700 or NC_011144_1_2878991_2877495 or NC_011144_1_2881995_2880433 or NC_011144_1_3138353_3136779 or NC_011144_1_3489479_3490900 or NC_011144_1_3738703_3737072 or NC_011144_1_726438_727973
   KEGG R04533; MetaNetX MNXR94951

32. acyl-[acyl-carrier-protein]:NAD+ oxidoreductase, EC 1.3.1.9
   H+ + NADH + trans-2,3-Dehydroacyl-[acyl-carrier protein] => NAD + Acyl-[acyl-carrier protein]  (cytosol)
   Genes: NC_011144_1_23624_22857
   KEGG R01403; MetaNetX MNXR106970

33. (3R)-3-Hydroxypalmitoyl-[acyl-carrier protein] hydro-lyase, EC 4.2.1.59, 4.2.1.58, 4.2.1.60, 4.2.1.61
   R-3-hydroxypalmitoyl-acyl-carrierprotein- <=> H2O + 2-Hexadecenoyl-[acyl-carrier protein]  (cytosol)
   Genes: NC_011144_1_25713_25213

34. rxn07579, EC 1.3.1.9
   H+ + NADH + (2E)-Octadecenoyl-[acp] => NAD + Stearoyl-[acyl-carrier protein]  (cytosol)
   Genes: NC_011144_1_23624_22857
   KEGG R07765; MetaNetX MNXR111353

35. 3-oxoacyl-[acyl-carrier-protein] synthase (n-C12:1), EC 2.3.1.179, 2.3.1.41
   H+ + Malonyl-acyl-carrierprotein- + cis-dec-3-enoyl-[acyl-carrier protein] => CO2 + ACP + 3-oxo-cis-dodec-5-enoyl-[acyl-carrier protein]  (cytosol)
   Genes: NC_011144_1_1760695_1761966 or NC_011144_1_25168_23960

36. 3-oxoacyl-[acyl-carrier-protein] reductase (n-C12:1), EC 1.1.1.100
   H+ + NADPH + 3-oxo-cis-dodec-5-enoyl-[acyl-carrier protein] <=> NADP + (R)-3-hydroxy-cis-dodec-5-enoyl-[acyl-carrier protein]  (cytosol)
   Genes: NC_011144_1_1759508_1760245

37. 3-hydroxyacyl-[acyl-carrier-protein] dehydratase (n-C12:1), EC 4.2.1.59, 4.2.1.58, 4.2.1.60, 4.2.1.61
   (R)-3-hydroxy-cis-dodec-5-enoyl-[acyl-carrier protein] => H2O + trans-3-cis-5-dodecenoyl-[acyl-carrier protein]  (cytosol)
   Genes: NC_011144_1_25713_25213

38. enoyl-[acyl-carrier-protein] reductase (NADH) (n-C12:1), EC 1.3.1.9
   H+ + NADH + trans-3-cis-5-dodecenoyl-[acyl-carrier protein] <=> NAD + cis-dodec-5-enoyl-[acyl-carrier protein]  (cytosol)
   Genes: NC_011144_1_23624_22857

39. 3-oxoacyl-[acyl-carrier-protein] synthase (n-C14:1), EC 2.3.1.179, 2.3.1.41
   H+ + Malonyl-acyl-carrierprotein- + cis-dodec-5-enoyl-[acyl-carrier protein] => CO2 + ACP + 3-oxo-cis-myristol-7-eoyl-[acyl-carrier protein]  (cytosol)
   Genes: NC_011144_1_1760695_1761966 or NC_011144_1_25168_23960

40. 3-oxoacyl-[acyl-carrier-protein] reductase (n-C14:1), EC 1.1.1.100
   H+ + NADPH + 3-oxo-cis-myristol-7-eoyl-[acyl-carrier protein] <=> NADP + (R)-3-hydroxy-cis-myristol-7-eoyl-[acyl-carrier protein]  (cytosol)
   Genes: NC_011144_1_1759508_1760245

41. 3-hydroxyacyl-[acyl-carrier-protein] dehydratase (n-C14:1), EC 4.2.1.59, 4.2.1.58, 4.2.1.60, 4.2.1.61
   (R)-3-hydroxy-cis-myristol-7-eoyl-[acyl-carrier protein] => H2O + trans-3-cis-7-myristoleoyl-[acyl-carrier protein]  (cytosol)
   Genes: NC_011144_1_25713_25213

42. enoyl-[acyl-carrier-protein] reductase (NADH) (n-C14:1), EC 1.3.1.9
   H+ + NADH + trans-3-cis-7-myristoleoyl-[acyl-carrier protein] <=> NAD + Tetradecenoyl-ACP  (cytosol)
   Genes: NC_011144_1_23624_22857

43. 3-oxoacyl-[acyl-carrier-protein] synthase (n-C16:1), EC 2.3.1.179, 2.3.1.41
   H+ + Malonyl-acyl-carrierprotein- + Tetradecenoyl-ACP => CO2 + ACP + 3-oxo-cis-palm-9-eoyl-[acyl-carrier protein]  (cytosol)
   Genes: NC_011144_1_1760695_1761966 or NC_011144_1_25168_23960

44. 3-oxoacyl-[acyl-carrier-protein] reductase (n-C16:1), EC 1.1.1.100
   H+ + NADPH + 3-oxo-cis-palm-9-eoyl-[acyl-carrier protein] <=> NADP + (R)-3-hydroxy-cis-palm-9-eoyl-[acyl-carrier protein]  (cytosol)
   Genes: NC_011144_1_1759508_1760245

45. 3-hydroxyacyl-[acyl-carrier-protein] dehydratase (n-C16:1), EC 4.2.1.59, 4.2.1.58, 4.2.1.60, 4.2.1.61
   (R)-3-hydroxy-cis-palm-9-eoyl-[acyl-carrier protein] => H2O + trans-3-cis-9-palmitoleoyl-[acyl-carrier protein]  (cytosol)
   Genes: NC_011144_1_25713_25213

46. enoyl-[acyl-carrier-protein] reductase (NADH) (n-C16:1), EC 1.3.1.9
   H+ + NADH + trans-3-cis-9-palmitoleoyl-[acyl-carrier protein] <=> NAD + Hexadecenoyl-ACP  (cytosol)
   Genes: NC_011144_1_23624_22857

47. 3-oxoacyl-[acyl-carrier-protein] synthase (n-C18:1), EC 2.3.1.179, 2.3.1.41
   H+ + Malonyl-acyl-carrierprotein- + Hexadecenoyl-ACP => CO2 + ACP + 3-oxo-cis-vacc-11-enoyl-[acyl-carrier protein]  (cytosol)
   Genes: NC_011144_1_1760695_1761966 or NC_011144_1_25168_23960

48. 3-oxoacyl-[acyl-carrier-protein] reductase (n-C18:1), EC 1.1.1.100
   H+ + NADPH + 3-oxo-cis-vacc-11-enoyl-[acyl-carrier protein] <=> NADP + (R)-3-hydroxy-cis-vacc-11-enoyl-[acyl-carrier protein]  (cytosol)
   Genes: NC_011144_1_1759508_1760245

49. 3-hydroxyacyl-[acyl-carrier-protein] dehydratase (n-C18:1), EC 4.2.1.59, 4.2.1.58, 4.2.1.60, 4.2.1.61
   (R)-3-hydroxy-cis-vacc-11-enoyl-[acyl-carrier protein] => H2O + trans-3-cis-11-vacceoyl-[acyl-carrier protein]  (cytosol)
   Genes: NC_011144_1_25713_25213

50. enoyl-[acyl-carrier-protein] reductase (NADH) (n-C18:1), EC 1.3.1.9
   H+ + NADH + trans-3-cis-11-vacceoyl-[acyl-carrier protein] <=> NAD + Octadecenoyl-ACP  (cytosol)
   Genes: NC_011144_1_23624_22857

51. b-ketoacyl synthetase (Iso-C14:0), EC 2.3.1.179, 2.3.1.41
   12 H+ + 8 NADPH + 4 Malonyl-acyl-carrierprotein- + Iso-C6:0 ACP => 4 CO2 + 4 H2O + 8 NADP + 4 ACP + Iso-C14:0 ACP  (cytosol)
   Genes: NC_011144_1_1760695_1761966 or NC_011144_1_25168_23960

52. b-ketoacyl synthetase (Iso-C15:0), EC 2.3.1.179, 2.3.1.41
   12 H+ + 8 NADPH + 4 Malonyl-acyl-carrierprotein- + Iso-C7:0 ACP => 4 CO2 + 4 H2O + 8 NADP + 4 ACP + iso-C15:0 ACP  (cytosol)
   Genes: NC_011144_1_1760695_1761966 or NC_011144_1_25168_23960

53. b-ketoacyl synthetase (C15:0), EC 2.3.1.179, 2.3.1.41
   15 H+ + 10 NADPH + 5 Malonyl-acyl-carrierprotein- + Fatty Acid (n-C5:0 ACP) => 5 CO2 + 5 H2O + 10 NADP + 5 ACP + pentadecanoyl-ACP (n-C15:0ACP)  (cytosol)
   Genes: NC_011144_1_1760695_1761966 or NC_011144_1_25168_23960

54. b-ketoacyl synthetase (Iso-C16:0), EC 2.3.1.179, 2.3.1.41
   15 H+ + 10 NADPH + 5 Malonyl-acyl-carrierprotein- + Iso-C6:0 ACP => 5 CO2 + 5 H2O + 10 NADP + 5 ACP + Iso-C16:0 ACP  (cytosol)
   Genes: NC_011144_1_1760695_1761966 or NC_011144_1_25168_23960

55. b-ketoacyl synthetase (C17:0), EC 2.3.1.179, 2.3.1.41
   18 H+ + 12 NADPH + 6 Malonyl-acyl-carrierprotein- + Fatty Acid (n-C5:0 ACP) => 6 CO2 + 6 H2O + 12 NADP + 6 ACP + heptadecanoyl-ACP (n-C17:0ACP)  (cytosol)
   Genes: NC_011144_1_1760695_1761966 or NC_011144_1_25168_23960

56. MALONYL-ACPDECARBOX-RXN, EC 2.3.1.179, 2.3.1.41
   H+ + Malonyl-acyl-carrierprotein- => CO2 + Acetyl-ACP  (cytosol)
   Genes: NC_011144_1_1760695_1761966 or NC_011144_1_25168_23960

57. Acyl-[acyl-carrier-protein]:malonyl-[acyl-carrier-protein] C-acyltransferase (decarboxylating), EC 2.3.1.179, 2.3.1.41
   H+ + Malonyl-acyl-carrierprotein- + Acetyl-ACP => CO2 + Acetoacetyl-ACP + ACP  (cytosol)
   Genes: NC_011144_1_1326487_1327887 or NC_011144_1_1526138_1527742 or NC_011144_1_1760695_1761966 or NC_011144_1_1866326_1865367 or NC_011144_1_2136896_2138434 or NC_011144_1_2306868_2308439 or NC_011144_1_2389174_2390700 or NC_011144_1_25168_23960 or NC_011144_1_2878991_2877495 or NC_011144_1_2881995_2880433 or NC_011144_1_3138353_3136779 or NC_011144_1_3489479_3490900 or NC_011144_1_3738703_3737072 or NC_011144_1_726438_727973
   KEGG R04355; MetaNetX MNXR100912

Genes: NC_011144_1_1326487_1327887, NC_011144_1_1526138_1527742, NC_011144_1_2136896_2138434, NC_011144_1_2306868_2308439, NC_011144_1_23624_22857, NC_011144_1_2389174_2390700, NC_011144_1_2878991_2877495, NC_011144_1_2881995_2880433, NC_011144_1_3138353_3136779, NC_011144_1_3489479_3490900, NC_011144_1_3738703_3737072, NC_011144_1_726438_727973, NC_011144_1_25713_25213, NC_011144_1_1759508_1760245, NC_011144_1_1760695_1761966, NC_011144_1_1866326_1865367, NC_011144_1_25168_23960

Subsystem: gondoate biosynthesis (anaerobic)